AGORA2 Bacillus cereus BAG2O 2: Geraniol degradation
Organism: Bacillus cereus BAG2O 2
3 reactions and 8 genes.

reaction | equation | compartment | EC | gene rule | PMID
geranyl-diphosphate diphosphate-lyase [(3R)-linalool-forming] | Geranyl diphosphate + H2O ⇌ (3R)-Linalool + Diphosphate | cytosol | - | ICQ_RS06850 or WP_000684760.1 | -
geranial:NAD+ oxidoreductase | H2O + NAD+ + trans-Citral ⇌ Geranic acid + 2 H+ + NADH | cytosol | - | WP_000039424.1 or ICQ_RS11110 or ICQ_RS17785 or WP_000414844.1 | -
3-hydroxy-5-methylhex-4-enoyl-CoA:NAD+ oxidoreductase | 3-Hydroxy-5-methylhex-4-enoyl-CoA + NAD+ ⇌ 5-Methyl-3-oxo-4-hexenoyl-CoA + H+ + NADH | cytosol | - | WP_000486351.1 or ICQ_RS23775 | -

Genes: ICQ_RS06850, WP_000684760.1, WP_000039424.1, ICQ_RS11110, ICQ_RS17785, WP_000414844.1, WP_000486351.1, ICQ_RS23775